blankName (saracardoso/Metabolic_Models): Fatty acid biosynthesis
Organism: Homo sapiens
62 reactions and 22 genes.

1. MAR00709, EC 3.1.2.2, 3.1.2.22
   H2O + palmitoyl-CoA → CoA + H+ + palmitate  (peroxisome)
   Genes: ACOT7 or ACOT2 or PPT1 or BAAT or ACOT4 or ACOT1 or ACOT6 or PPT2 or EGFL8
   Evidence: PMID 10092594, 6151837
   KEGG R01274; MetaNetX MNXR99131 Closed in the default model.

2. MAR02172, EC 3.1.2.14, 3.1.2.21
   dodecanoyl-[ACP] + H2O → [ACP] + H+ + lauric acid  (cytosol)
   Genes: OLAH or FASN
   KEGG R04014; MetaNetX MNXR108591

3. MAR02150, EC 2.3.1.85
   [ACP] + acetyl-CoA → acetyl-[ACP] + CoA  (cytosol)
   Genes: FASN
   Evidence: PMID 11750882, 4452359, 6137188, 7567999, 7834997, 8962082
   KEGG R01624; MetaNetX MNXR95376

4. MAR02151, EC 2.3.1.85, 2.3.1.39
   [ACP] + malonyl-CoA → CoA + malonyl-[ACP]  (cytosol)
   Genes: MCAT or FASN
   Evidence: PMID 11750882, 12882974, 4452359, 6137188, 7567999, 7834997, 8962082
   KEGG R01626; MetaNetX MNXR101421

5. 3-Oxoacyl-Acp Synthase, Mitochondrial Polyunsaturated Fatty Acid Biosynthesis (MAR02322), EC 2.3.1.85
   H+ + hexadecanoyl-[ACP] + malonyl-[ACP] → [ACP] + CO2 + 3-Oxostearoyl-ACP  (cytosol)
   Genes: OXSM
   Evidence: PMID 11750882, 4452359, 6137188, 7567999, 7834997, 8962082

6. Fatty Acid Synthase Polyunsaturated Fatty Acid Biosynthesis (MAR02323), EC 2.3.1.85
   H+ + NADPH + 3-Oxostearoyl-ACP → NADP+ + 3-Hydroxystearoyl-ACP  (cytosol)
   Genes: FASN
   Evidence: PMID 11750882, 4452359, 6137188, 7567999, 7834997, 8962082

7. Fatty Acid Synthase Polyunsaturated Fatty Acid Biosynthesis (MAR02325), EC 2.3.1.85
   3-Hydroxystearoyl-ACP → H2O + (2E)-Octadecenoyl-ACP  (cytosol)
   Genes: FASN
   Evidence: PMID 7567999

8. Fatty Acid Synthase Polyunsaturated Fatty Acid Biosynthesis (MAR02327), EC 2.3.1.85
   H+ + NADPH + (2E)-Octadecenoyl-ACP → NADP+ + Stearoyl-ACP  (cytosol)
   Genes: FASN
   Evidence: PMID 7567999

9. Oleoyl-Acp Hydrolase (MAR02329), EC 2.3.1.85
   H2O + Stearoyl-ACP → [ACP] + H+ + stearate  (cytosol)
   Genes: OLAH
   Evidence: PMID 7567999

10. MAR02177, EC 3.1.2.14, 2.3.1.85
   H2O + tetradecanoyl-[ACP] → [ACP] + H+ + myristic acid  (cytosol)
   Genes: OLAH or FASN
   KEGG R08159; MetaNetX MNXR111736 Closed in the default model.

11. MAR02182, EC 3.1.2.14, 2.3.1.85
   H2O + hexadecanoyl-[ACP] → [ACP] + H+ + palmitate  (cytosol)
   Genes: OLAH or FASN
   Evidence: PMID 7567999
   KEGG R01706; MetaNetX MNXR107135, MNXR99097 Closed in the default model.

12. Fas180 (MAR11305), EC 2.7.1.91
   3 H+ + malonyl-CoA + 2 NADPH + palmitate → CO2 + CoA + H2O + 2 NADP+ + stearate  (cytosol)
   Evidence: PMID 22041191
   MetaNetX MNXR99402 Closed in the default model.

13. MAR02248, EC 3.1.2.14, 2.3.1.85
   H2O + tridecanoyl-[ACP] → [ACP] + H+ + tridecylic acid  (cytosol)
   Genes: OLAH or FASN Closed in the default model.

14. MAR02253, EC 3.1.2.14, 2.3.1.85
   H2O + pentadecanoyl-[ACP] → [ACP] + H+ + pentadecylic acid  (cytosol)
   Genes: OLAH or FASN Closed in the default model.

15. MAR02258, EC 3.1.2.14, 2.3.1.85
   H2O + heptadecanoyl-[ACP] → [ACP] + H+ + margaric acid  (cytosol)
   Genes: OLAH or FASN

16. Fatty Acyl Coenzyme A Desaturase (N-C18:2CoA -> N-C18:3CoA) (MAR00145), EC 1.14.19.1
   H+ + linolenoyl-CoA + NADH + O2 → (6Z,9Z,12Z,15Z)-octadecatetraenoyl-CoA + 2 H2O + NAD+  (cytosol)
   Genes: FADS2
   MetaNetX MNXR97241

17. Fatty-Acyl Coenzyme A Elongation (N-C20:4CoA) (MAR00745), EC 2.3.1.86
   (6Z,9Z,12Z,15Z)-octadecatetraenoyl-CoA + 5 H+ + malonyl-CoA + 4 NADPH + O2 → (8Z,11Z,14Z,17Z)-eicosatetraenoyl-CoA + CO2 + CoA + 3 H2O + 4 NADP+  (cytosol)
   Genes: ELOVL5 or ELOVL4 or ELOVL6 or ELOVL2
   Evidence: PMID 11138005, 15189125
   MetaNetX MNXR99220 Closed in the default model.

18. Fatty Acyl Coenzyme A Desaturase (N-C20:4CoA -> N-C20:5CoA) (MAR00186), EC 1.14.19.1
   (8Z,11Z,14Z,17Z)-eicosatetraenoyl-CoA + H+ + NADH + O2 → (5Z,8Z,11Z,14Z,17Z)-eicosapentaenoyl-CoA + 2 H2O + NAD+  (cytosol)
   Genes: FADS1
   MetaNetX MNXR97251 Closed in the default model.

19. Fatty-Acyl Coenzyme A Elongation (N-C20:5CoA) (MAR00749), EC 2.3.1.86
   (5Z,8Z,11Z,14Z,17Z)-eicosapentaenoyl-CoA + 5 H+ + malonyl-CoA + 4 NADPH + O2 → (7Z,10Z,13Z,16Z,19Z)-docosapentaenoyl-CoA + CO2 + CoA + 3 H2O + 4 NADP+  (cytosol)
   Genes: ELOVL5 or ELOVL4 or ELOVL6 or ELOVL2
   Evidence: PMID 11138005, 15189125
   MetaNetX MNXR99224 Closed in the default model.

20. Fatty Acyl Coenzyme A Desaturase (N-C18:2CoA -> N-C18:3CoA) (MAR00152), EC 1.14.99.25
   H+ + linoleoyl-CoA + NADH + O2 → gamma-linolenoyl-CoA + 2 H2O + NAD+  (cytosol)
   Genes: FADS2 or FADS1
   MetaNetX MNXR97249

21. Fatty-Acyl Coenzyme A Elongation (N-C18:3CoA) (MAR00743), EC 2.3.1.86
   gamma-linolenoyl-CoA + 5 H+ + malonyl-CoA + 4 NADPH + O2 → CO2 + CoA + dihomo-gamma-linolenoyl-CoA + 3 H2O + 4 NADP+  (cytosol)
   Genes: ELOVL5 or ELOVL4 or ELOVL6 or ELOVL2
   Evidence: PMID 11138005, 15189125
   MetaNetX MNXR99218 Closed in the default model.

22. Fatty Acyl Coenzyme A Desaturase (N-C20:3CoA -> N-C20:4CoA) (MAR00181), EC 1.14.19.1
   dihomo-gamma-linolenoyl-CoA + H+ + NADH + O2 → arachidonyl-CoA + 2 H2O + NAD+  (cytosol)
   Genes: FADS1
   MetaNetX MNXR97250 Closed in the default model.

23. Fatty-Acyl Coenzyme A Elongation (N-C20:4CoA) (MAR00747), EC 2.3.1.86
   arachidonyl-CoA + 5 H+ + malonyl-CoA + 4 NADPH + O2 → (7Z,10Z,13Z,16Z)-docosatetraenoyl-CoA + CO2 + CoA + 3 H2O + 4 NADP+  (cytosol)
   Genes: ELOVL5 or ELOVL4 or ELOVL6 or ELOVL2
   Evidence: PMID 11138005, 15189125
   MetaNetX MNXR99222 Closed in the default model.

24. Fatty Acyl Coenzyme A Desaturase (N-C22:4CoA -> N-C22:5CoA) (MAR00205), EC 1.14.19.1
   H+ + NADH + O2 + (7Z,10Z,13Z,16Z)-docosatetraenoyl-CoA → (4Z,7Z,10Z,13Z,16Z)-docosapentaenoyl-CoA + 2 H2O + NAD+  (peroxisome)
   MetaNetX MNXR97252 Closed in the default model.

25. Fatty Acyl Coenzyme A Desaturase (N-C22:5CoA -> N-C22:6CoA) (MAR00218), EC 1.14.19.1
   H+ + NADH + O2 + (7Z,10Z,13Z,16Z,19Z)-docosapentaenoyl-CoA → (4Z,7Z,10Z,13Z,16Z,19Z)-docosahexaenoyl-CoA + 2 H2O + NAD+  (peroxisome)
   MetaNetX MNXR97253

26. Fatty Acyl Coenzyme A Synthase (N-C8:0CoA), Lumped Reaction (MAR01036), EC 2.3.1.86
   acetyl-CoA + 9 H+ + 3 malonyl-CoA + 6 NADPH → 3 CO2 + 3 CoA + 3 H2O + 6 NADP+ + octanoyl-CoA  (cytosol)
   Genes: FASN
   Evidence: PMID 11756679, 15507492, 2669958
   MetaNetX MNXR99415

27. Fatty Acyl Coenzyme A Synthase (N-C10:0CoA) (MAR01012), EC 2.3.1.86
   3 H+ + malonyl-CoA + 2 NADPH + octanoyl-CoA → CO2 + CoA + decanoyl-CoA + H2O + 2 NADP+  (cytosol)
   Evidence: PMID 11756679, 15507492, 2669958
   MetaNetX MNXR99385 Closed in the default model.

28. Fatty-Acyl Coenzyme A Synthase (N-C12:0CoA) (MAR01019), EC 2.3.1.86
   decanoyl-CoA + 3 H+ + malonyl-CoA + 2 NADPH → CO2 + CoA + H2O + lauroyl-CoA + 2 NADP+  (cytosol)
   Evidence: PMID 11756679, 15507492
   MetaNetX MNXR99389 Closed in the default model.

29. Fatty-Acyl Coenzyme A Synthase (N-C14:0CoA) (MAR01024), EC 2.3.1.86
   3 H+ + lauroyl-CoA + malonyl-CoA + 2 NADPH → CO2 + CoA + H2O + myristoyl-CoA + 2 NADP+  (cytosol)
   Evidence: PMID 11756679, 15507492, 2669958
   MetaNetX MNXR99393

30. Fatty-Acyl Coenzyme A Synthase (N-C16:0CoA) (MAR01031), EC 2.3.1.86
   3 H+ + malonyl-CoA + myristoyl-CoA + 2 NADPH → CO2 + CoA + H2O + 2 NADP+ + palmitoyl-CoA  (cytosol)
   Evidence: PMID 11756679, 15507492, 2669958
   MetaNetX MNXR99399 Closed in the default model.

31. Palmitoyl Coenzyme A Desaturase (N-C16:0CoA -> N-C16:1CoA) (MAR00144), EC 1.14.19.1
   H+ + NADH + O2 + palmitoyl-CoA → 2 H2O + NAD+ + palmitoleoyl-CoA  (cytosol)
   Genes: SCD
   Evidence: PMID 14967823
   MetaNetX MNXR97239 Closed in the default model.

32. RE3241C (MAR03618), EC 2.3.1.16
   H+ + malonyl-CoA + palmitoleoyl-CoA → CO2 + CoA + 3-Oxo-Cis-9-Octadecenoyl Coenzyme A  (cytosol)
   Genes: ELOVL5 or ELOVL4 or ELOVL6 or ELOVL2
   Evidence: PMID 10970790
   MetaNetX MNXR103846 Closed in the default model.

33. RE3242C (MAR03620), EC 2.3.1.16
   H+ + NADPH + 3-Oxo-Cis-9-Octadecenoyl Coenzyme A → NADP+ + 3(S)-Hydroxy-Cis-9-Octadecenoyl Coenzyme A  (cytosol)
   Evidence: PMID 10970790
   MetaNetX MNXR103847 Closed in the default model.

34. RE3243C (MAR03623), EC 4.2.1.17
   3(S)-Hydroxy-Cis-9-Octadecenoyl Coenzyme A → H2O + Trans,Cis-2,9-Octadecadienoyl Coenzyme A  (cytosol)
   Evidence: PMID 10970790, 11567032, 2114179
   MetaNetX MNXR103848 Closed in the default model.

35. RE3244C (MAR03745), EC 5.1.99.4
   H+ + NADPH + Trans,Cis-2,9-Octadecadienoyl Coenzyme A → NADP+ + oleoyl-CoA  (cytosol)
   Evidence: PMID 10970790
   MetaNetX MNXR103849 Closed in the default model.

36. Fatty Acyl Coenzyme A Desaturase (N-C18:1CoA -> N-C18:2CoA) (MAR00149), EC 1.14.99.25
   H+ + NADH + O2 + oleoyl-CoA → (6Z,9Z)-octadecadienoyl-CoA + 2 H2O + NAD+  (cytosol)
   Genes: FADS2
   MetaNetX MNXR97246

37. Fatty-Acyl Coenzyme A Synthase (N-C18:0CoA) (MAR01032), EC 2.3.1.86
   3 H+ + malonyl-CoA + 2 NADPH + palmitoyl-CoA → CO2 + CoA + H2O + 2 NADP+ + stearoyl-CoA  (cytosol)
   Evidence: PMID 11756679, 15507492, 2669958
   MetaNetX MNXR99405 Closed in the default model.

38. Stearoyl Coenzyme A Desaturase (N-C18:0CoA -> N-C18:1CoA) (MAR00146), EC 1.14.19.1
   H+ + NADH + O2 + stearoyl-CoA → 2 H2O + NAD+ + oleoyl-CoA  (cytosol)
   Genes: SCD
   Evidence: PMID 14967823
   MetaNetX MNXR97243 Closed in the default model.

39. Stearoyl Coenzyme A Desaturase (N-C18:0CoA -> N-C18:1CoA) (MAR00147), EC 1.14.19.1
   H+ + NADH + O2 + stearoyl-CoA → 2 H2O + NAD+ + 11-Octadecenoyl Coenzyme A  (cytosol)
   Genes: SCD
   Evidence: PMID 14967823
   MetaNetX MNXR97244

40. Fatty Acyl Coenzyme A Desaturase (N-C18:1CoA -> N-C18:2CoA) (MAR00150), EC 1.14.19.1
   H+ + NADH + O2 + 11-Octadecenoyl Coenzyme A → (6Z,9Z)-octadecadienoyl-CoA + 2 H2O + NAD+  (cytosol)
   Genes: FADS2
   MetaNetX MNXR97247

41. Stearoyl Coenzyme A Desaturase (N-C18:0CoA -> N-C18:1CoA) (MAR00148), EC 1.14.19.1
   H+ + NADH + O2 + stearoyl-CoA → (2E)-octadecenoyl-CoA + 2 H2O + NAD+  (cytosol)
   Genes: SCD
   Evidence: PMID 14967823
   MetaNetX MNXR97245

42. Fatty Acyl Coenzyme A Desaturase (N-C18:1CoA -> N-C18:2CoA) (MAR00151), EC 1.14.99.25
   (2E)-octadecenoyl-CoA + H+ + NADH + O2 → (6Z,9Z)-octadecadienoyl-CoA + 2 H2O + NAD+  (cytosol)
   Genes: FADS2
   MetaNetX MNXR97248

43. Desaturation of Myristic Acid to 9-Tetradecenoic Acid (MAR09938), EC 1.14.19.1
   H+ + myristoyl-CoA + NADH + O2 → 2 H2O + NAD+ + Tetradecenoyl Coenzyme A (N-C14:1)  (cytosol)
   Genes: FADS2

44. B-Ketoacyl Synthetase (Palmitate, N-C16:0) (MAR01471), EC 2.3.1.85
   acetyl-CoA + 20 H+ + 7 malonyl-CoA + 14 NADPH → 7 CO2 + 8 CoA + 6 H2O + 14 NADP+ + palmitate  (cytosol)
   Evidence: PMID 11756679, 15507492, 2669958
   MetaNetX MNXR100924 Closed in the default model.

45. (3R)-3-Hydroxytetradecanoyl-[Acyl-Carrier-Protein]:NADP+ Oxidoreductase Fatty Acid Biosynthesis (MAR02185), EC 2.3.1.85
   HMA + NADP+ → 3-oxotetradecanoyl-[ACP] + H+ + NADPH  (cytosol)
   Genes: FASN
   Evidence: PMID 11750882, 4452359, 6137188, 7567999, 7834997, 8962082

46. RE0569E (MAR02494)
   H+ + malonyl-CoA + eicosanoyl-CoA → CO2 + CoA + 3-oxodocosanoyl-CoA  (extracellular)
   Genes: LOXL2
   Evidence: PMID 10479480
   Rhea 35328, 35327; MetaNetX MNXR103454 Closed in the default model.

47. RE3241R (MAR03619), EC 2.3.1.16
   H+ + malonyl-CoA + palmitoleoyl-CoA → CO2 + CoA + 3-Oxo-Cis-9-Octadecenoyl Coenzyme A  (endoplasmic reticulum)
   Genes: ELOVL5 or ELOVL1 or ELOVL6 or ELOVL2
   Evidence: PMID 10970790
   MetaNetX MNXR103846 Closed in the default model.

48. RE3242R (MAR03621), EC 4.2.1.17
   H+ + NADPH + 3-Oxo-Cis-9-Octadecenoyl Coenzyme A → NADP+ + 3(S)-Hydroxy-Cis-9-Octadecenoyl Coenzyme A  (endoplasmic reticulum)
   Genes: ELOVL1
   Evidence: PMID 10970790
   MetaNetX MNXR103847 Closed in the default model.

49. RE3243R (MAR03624), EC 4.2.1.17
   3(S)-Hydroxy-Cis-9-Octadecenoyl Coenzyme A → H2O + Trans,Cis-2,9-Octadecadienoyl Coenzyme A  (endoplasmic reticulum)
   Genes: ELOVL1
   Evidence: PMID 10970790, 11567032, 2114179
   MetaNetX MNXR103848 Closed in the default model.

50. RE3244R (MAR03749)
   H+ + NADPH + Trans,Cis-2,9-Octadecadienoyl Coenzyme A → NADP+ + oleoyl-CoA  (endoplasmic reticulum)
   Genes: ELOVL1
   Evidence: PMID 10970790
   MetaNetX MNXR103849 Closed in the default model.

51. RE3224R (MAR03604)
   H+ + malonyl-CoA + oleoyl-CoA → CO2 + CoA + 3-oxo-11-cis-eicosenoyl-CoA  (endoplasmic reticulum)
   Genes: ELOVL5 or ELOVL1 or ELOVL6 or ELOVL2
   Evidence: PMID 10970790
   MetaNetX MNXR103830 Closed in the default model.

52. RE3227R (MAR03607)
   H+ + NADPH + 3-oxo-11-cis-eicosenoyl-CoA → NADP+ + 3(S)-hydroxy-11-cis-eicosenoyl-CoA  (endoplasmic reticulum)
   Genes: ELOVL1
   Evidence: PMID 10970790
   MetaNetX MNXR103833 Closed in the default model.

53. RE3228R (MAR03608)
   3(S)-hydroxy-11-cis-eicosenoyl-CoA → H2O + trans,cis-2,11-eicosadienoyl-CoA  (endoplasmic reticulum)
   Genes: ELOVL1
   Evidence: PMID 10970790
   MetaNetX MNXR103834 Closed in the default model.

54. RE3229R (MAR03609)
   H+ + NADPH + trans,cis-2,11-eicosadienoyl-CoA → (11Z)-eicosenoyl-CoA + NADP+  (endoplasmic reticulum)
   Genes: ELOVL1
   Evidence: PMID 10970790
   MetaNetX MNXR103835 Closed in the default model.

55. RE3225R (MAR03605)
   (11Z)-eicosenoyl-CoA + H+ + malonyl-CoA → CO2 + CoA + 3-oxo-13cis-docosenoyl-CoA  (endoplasmic reticulum)
   Genes: ELOVL5 or ELOVL1 or ELOVL6 or ELOVL2
   Evidence: PMID 10970790
   MetaNetX MNXR103831 Closed in the default model.

56. RE3230R (MAR03610)
   H+ + NADPH + 3-oxo-13cis-docosenoyl-CoA → NADP+ + 3(S)-hydroxy-13-cis-docosenoyl-CoA  (endoplasmic reticulum)
   Genes: ELOVL1
   Evidence: PMID 10970790
   MetaNetX MNXR103836 Closed in the default model.

57. RE3231R (MAR03611)
   3(S)-hydroxy-13-cis-docosenoyl-CoA → H2O + trans,cis-2,13-docosadienoyl-CoA  (endoplasmic reticulum)
   Genes: ELOVL1
   Evidence: PMID 10970790
   MetaNetX MNXR103837 Closed in the default model.

58. RE3232R (MAR03612)
   H+ + NADPH + trans,cis-2,13-docosadienoyl-CoA → (13Z)-docosenoyl-CoA + NADP+  (endoplasmic reticulum)
   Genes: ELOVL1
   Evidence: PMID 10970790
   MetaNetX MNXR103838 Closed in the default model.

59. RE3226R (MAR03606)
   (13Z)-docosenoyl-CoA + H+ + malonyl-CoA → CO2 + CoA + 3-oxo-cis-15-tetracosaenoyl-CoA  (endoplasmic reticulum)
   Genes: ELOVL5 or ELOVL1 or ELOVL6 or ELOVL2
   Evidence: PMID 10970790
   MetaNetX MNXR103832 Closed in the default model.

60. RE3234R (MAR03615), EC 1.1.1.35
   H+ + NADPH + 3-oxo-cis-15-tetracosaenoyl-CoA → NADP+ + 3(S)-hydroxy-cis-15-tetracosaenoyl-CoA  (endoplasmic reticulum)
   Genes: ELOVL1
   Evidence: PMID 10970790
   MetaNetX MNXR103840 Closed in the default model.

61. RE3235R (MAR03616), EC 1.1.1.35
   3(S)-hydroxy-cis-15-tetracosaenoyl-CoA → H2O + trans,cis-2,15-tetracosadienoyl-CoA  (endoplasmic reticulum)
   Genes: ELOVL1
   Evidence: PMID 10970790
   MetaNetX MNXR103841 Closed in the default model.

62. RE3236R (MAR03617)
   H+ + NADPH + trans,cis-2,15-tetracosadienoyl-CoA → (15Z)-tetracosenoyl-CoA + NADP+  (endoplasmic reticulum)
   Genes: ELOVL1
   Evidence: PMID 10970790
   MetaNetX MNXR103842 Closed in the default model.

Genes: ACOT7, ACOT2, PPT1, BAAT, ACOT4, ACOT1, ACOT6, PPT2, EGFL8, FASN, MCAT, OLAH, SCD, FADS2, FADS1, ELOVL5, ELOVL4, ELOVL6, ELOVL2, OXSM, LOXL2, ELOVL1